One subsystem of ecModel_batch (SysBioChalmers/EnzymeConstrained_humanModels), a genome-scale metabolic model of Homo sapiens: 65 reactions and 7 genes.

- GTP [cytosol] + H2O [cytosol] + 0.0071225 prot_P30793 [extracellular] => 6-[(1S,2R)-1,2-dihydroxy-3-triphosphooxypropyl]-7,8-dihydropterin [cytosol] + formate [cytosol] + H+ [cytosol]. (No1), encoded by GCH1.
- 6-[(1S,2R)-1,2-dihydroxy-3-triphosphooxypropyl]-7,8-dihydropterin [cytosol] + 0.0086806 prot_Q03393 [extracellular] => 6-pyruvoyltetrahydropterin [cytosol] + triphosphate [cytosol]. (No1), encoded by PTS.
- 6-pyruvoyltetrahydropterin [cytosol] + 2 H+ [cytosol] + 2 NADPH [cytosol] + 0.00017253 prot_P35270 [extracellular] => 2 NADP+ [cytosol] + tetrahydrobiopterin [cytosol]. (No1), encoded by SPR.
- 2 NADP+ [cytosol] + tetrahydrobiopterin [cytosol] + 0.00017253 prot_P35270 [extracellular] => 6-pyruvoyltetrahydropterin [cytosol] + 2 H+ [cytosol] + 2 NADPH [cytosol]. (reversible) (No1), encoded by SPR.
- 6-pyruvoyltetrahydropterin [cytosol] + H+ [cytosol] + NADPH [cytosol] + 0.00017253 prot_P35270 [extracellular] => 6-lactoyl-5,6,7,8-tetrahydropterin [cytosol] + NADP+ [cytosol]. (No1), encoded by SPR.
- 6-lactoyl-5,6,7,8-tetrahydropterin [cytosol] + H+ [cytosol] + NADPH [cytosol] + 0.00017253 prot_P35270 [extracellular] => NADP+ [cytosol] + tetrahydrobiopterin [cytosol]. (No1), encoded by SPR.
- NADP+ [cytosol] + tetrahydrobiopterin [cytosol] + 1.3889e-06 prot_P09417 [extracellular] => dihydrobiopterin [cytosol] + H+ [cytosol] + NADPH [cytosol]. (reversible) (No1), encoded by QDPR.
- dihydrobiopterin [cytosol] + H+ [cytosol] + NADPH [cytosol] + 1.3889e-05 prot_P09417 [extracellular] => NADP+ [cytosol] + tetrahydrobiopterin [cytosol]. (No1), encoded by QDPR.
- 6-[(1S,2R)-1,2-dihydroxy-3-triphosphooxypropyl]-7,8-dihydropterin [cytosol] + 3 H2O [cytosol] + 2.8607e-07 prot_P05187 [extracellular] => dihydroneopterin [cytosol] + 2 H+ [cytosol] + 3 Pi [cytosol]. (No1), encoded by ALPP.
- 6-[(1S,2R)-1,2-dihydroxy-3-triphosphooxypropyl]-7,8-dihydropterin [cytosol] + H2O [cytosol] + 0.0071225 prot_P30793 [extracellular] => 2,5-diamino-6-(5-triphosphoryl-3,4-trihydroxy-2-oxopentyl)-amino-4-oxopyrimidine [cytosol]. (reversible) (No1), encoded by GCH1.
- 2,5-diamino-6-(5-triphosphoryl-3,4-trihydroxy-2-oxopentyl)-amino-4-oxopyrimidine [cytosol] + 0.0071225 prot_P30793 [extracellular] => 6-[(1S,2R)-1,2-dihydroxy-3-triphosphooxypropyl]-7,8-dihydropterin [cytosol] + H2O [cytosol]. (No1), encoded by GCH1.
- 2,5-diamino-6-(5-triphosphoryl-3,4-trihydroxy-2-oxopentyl)-amino-4-oxopyrimidine [cytosol] + 0.0071225 prot_P30793 [extracellular] => 2,5-diaminopyrimidine nucleoside triphosphate [cytosol]. (No1), encoded by GCH1.
- 2,5-diaminopyrimidine nucleoside triphosphate [cytosol] + formate [cytosol] + H+ [cytosol] + 0.0071225 prot_P30793 [extracellular] => formamidopyrimidine nucleoside triphosphate [cytosol] + H2O [cytosol]. (No1), encoded by GCH1.
- formamidopyrimidine nucleoside triphosphate [cytosol] + H2O [cytosol] + 0.0071225 prot_P30793 [extracellular] => 2,5-diaminopyrimidine nucleoside triphosphate [cytosol] + formate [cytosol] + H+ [cytosol]. (reversible) (No1), encoded by GCH1.
- 2,5-diaminopyrimidine nucleoside triphosphate [cytosol] + 0.0071225 prot_P30793 [extracellular] => 2,5-diamino-6-(5-triphosphoryl-3,4-trihydroxy-2-oxopentyl)-amino-4-oxopyrimidine [cytosol]. (reversible) (No1), encoded by GCH1.
- GTP [nucleus] + H2O [nucleus] + 0.0071225 prot_P30793 [extracellular] => 6-[(1S,2R)-1,2-dihydroxy-3-triphosphooxypropyl]-7,8-dihydropterin [nucleus] + formate [nucleus] + H+ [nucleus]. (No1), encoded by GCH1.
- 6-[(1S,2R)-1,2-dihydroxy-3-triphosphooxypropyl]-7,8-dihydropterin [nucleus] + 0.0086806 prot_Q03393 [extracellular] => 6-pyruvoyltetrahydropterin [nucleus] + triphosphate [nucleus]. (No1), encoded by PTS.
- 6-pyruvoyltetrahydropterin [nucleus] + 2 H+ [nucleus] + 2 NADPH [nucleus] + 0.00017253 prot_P35270 [extracellular] => 2 NADP+ [nucleus] + tetrahydrobiopterin [nucleus]. (No1), encoded by SPR.
- 6-[(1S,2R)-1,2-dihydroxy-3-triphosphooxypropyl]-7,8-dihydropterin [nucleus] + H2O [nucleus] + 0.0071225 prot_P30793 [extracellular] => 2,5-diamino-6-(5-triphosphoryl-3,4-trihydroxy-2-oxopentyl)-amino-4-oxopyrimidine [nucleus]. (reversible) (No1), encoded by GCH1.
- 2,5-diamino-6-(5-triphosphoryl-3,4-trihydroxy-2-oxopentyl)-amino-4-oxopyrimidine [nucleus] + 0.0071225 prot_P30793 [extracellular] => 6-[(1S,2R)-1,2-dihydroxy-3-triphosphooxypropyl]-7,8-dihydropterin [nucleus] + H2O [nucleus]. (No1), encoded by GCH1.
- 2,5-diamino-6-(5-triphosphoryl-3,4-trihydroxy-2-oxopentyl)-amino-4-oxopyrimidine [nucleus] + 0.0071225 prot_P30793 [extracellular] => 2,5-diaminopyrimidine nucleoside triphosphate [nucleus]. (No1), encoded by GCH1.
- 2,5-diaminopyrimidine nucleoside triphosphate [nucleus] + formate [nucleus] + H+ [nucleus] + 0.0071225 prot_P30793 [extracellular] => formamidopyrimidine nucleoside triphosphate [nucleus] + H2O [nucleus]. (No1), encoded by GCH1.
- formamidopyrimidine nucleoside triphosphate [nucleus] + H2O [nucleus] + 0.0071225 prot_P30793 [extracellular] => 2,5-diaminopyrimidine nucleoside triphosphate [nucleus] + formate [nucleus] + H+ [nucleus]. (reversible) (No1), encoded by GCH1.
- 2,5-diaminopyrimidine nucleoside triphosphate [nucleus] + 0.0071225 prot_P30793 [extracellular] => 2,5-diamino-6-(5-triphosphoryl-3,4-trihydroxy-2-oxopentyl)-amino-4-oxopyrimidine [nucleus]. (reversible) (No1), encoded by GCH1.
- GTP [cytosol] + H2O [cytosol] + 0.0071225 prot_P30793 [extracellular] => formamidopyrimidine nucleoside triphosphate [cytosol]. (No1), encoded by GCH1.
- GTP [nucleus] + H2O [nucleus] + 0.0071225 prot_P30793 [extracellular] => formamidopyrimidine nucleoside triphosphate [nucleus]. (No1), encoded by GCH1.
- 4alpha-hydroxytetrahydrobiopterin => pmet_HMR_4539 in the cytosol. (arm), encoded by PCBD2 or PCBD1.
- pmet_HMR_4539 [cytosol] + 1.1574e-05 prot_Q9H0N5 [extracellular] => H2O [cytosol] + O2-4a-cyclic-tetrahydrobiopterin [cytosol]. (No1), encoded by PCBD2.
- O2-4a-cyclic-tetrahydrobiopterin => pmet_HMR_4541 in the cytosol. (arm), encoded by PCBD2 or PCBD1.
- 1.1574e-05 prot_Q9H0N5 [extracellular] + pmet_HMR_4541 [cytosol] => quinonoid dihydrobiopterin [cytosol]. (No1), encoded by PCBD2.
- quinonoid dihydrobiopterin => pmet_HMR_4541_REV in the cytosol. (reversible) (arm), encoded by PCBD2 or PCBD1.
- 1.1574e-05 prot_Q9H0N5 [extracellular] + pmet_HMR_4541_REV [cytosol] => O2-4a-cyclic-tetrahydrobiopterin [cytosol]. (reversible) (No1), encoded by PCBD2.
- H2O + O2-4a-cyclic-tetrahydrobiopterin => pmet_HMR_4539_REV in the cytosol. (reversible) (arm), encoded by PCBD2 or PCBD1.
- 1.1574e-05 prot_Q9H0N5 [extracellular] + pmet_HMR_4539_REV [cytosol] => 4alpha-hydroxytetrahydrobiopterin [cytosol]. (reversible) (No1), encoded by PCBD2.
- 4alpha-hydroxytetrahydrobiopterin => pmet_HMR_4543 in the cytosol. (arm), encoded by PCBD2 or PCBD1.
- 1.1574e-05 prot_Q9H0N5 [extracellular] + pmet_HMR_4543 [cytosol] => H2O [cytosol] + quinonoid dihydrobiopterin [cytosol]. (No1), encoded by PCBD2.
- H2O + quinonoid dihydrobiopterin => pmet_HMR_4543_REV in the cytosol. (reversible) (arm), encoded by PCBD2 or PCBD1.
- 1.1574e-05 prot_Q9H0N5 [extracellular] + pmet_HMR_4543_REV [cytosol] => 4alpha-hydroxytetrahydrobiopterin [cytosol]. (reversible) (No1), encoded by PCBD2.
- 4alpha-hydroxytetrahydrobiopterin => pmet_HMR_8538 in the cytosol. (arm), encoded by PCBD2 or PCBD1.
- 1.1574e-05 prot_Q9H0N5 [extracellular] + pmet_HMR_8538 [cytosol] => dihydrobiopterin [cytosol] + H2O [cytosol]. (No1), encoded by PCBD2.
- 1.1574e-05 prot_P61457 [extracellular] + pmet_HMR_8538 [cytosol] => dihydrobiopterin [cytosol] + H2O [cytosol]. (No2), encoded by PCBD1.
- 1.1574e-05 prot_P61457 [extracellular] + pmet_HMR_4543_REV [cytosol] => 4alpha-hydroxytetrahydrobiopterin [cytosol]. (reversible) (No2), encoded by PCBD1.
- 1.1574e-05 prot_P61457 [extracellular] + pmet_HMR_4543 [cytosol] => H2O [cytosol] + quinonoid dihydrobiopterin [cytosol]. (No2), encoded by PCBD1.
- 1.1574e-05 prot_P61457 [extracellular] + pmet_HMR_4539_REV [cytosol] => 4alpha-hydroxytetrahydrobiopterin [cytosol]. (reversible) (No2), encoded by PCBD1.
- 1.1574e-05 prot_P61457 [extracellular] + pmet_HMR_4541_REV [cytosol] => O2-4a-cyclic-tetrahydrobiopterin [cytosol]. (reversible) (No2), encoded by PCBD1.
- 1.1574e-05 prot_P61457 [extracellular] + pmet_HMR_4541 [cytosol] => quinonoid dihydrobiopterin [cytosol]. (No2), encoded by PCBD1.
- pmet_HMR_4539 [cytosol] + 1.1574e-05 prot_P61457 [extracellular] => H2O [cytosol] + O2-4a-cyclic-tetrahydrobiopterin [cytosol]. (No2), encoded by PCBD1.
- 4alpha-hydroxytetrahydrobiopterin => pmet_HMR_4540 in the nucleus. (arm), encoded by PCBD2 or PCBD1.
- 1.1574e-05 prot_Q9H0N5 [extracellular] + pmet_HMR_4540 [nucleus] => H2O [nucleus] + O2-4a-cyclic-tetrahydrobiopterin [nucleus]. (No1), encoded by PCBD2.
- O2-4a-cyclic-tetrahydrobiopterin => pmet_HMR_4542 in the nucleus. (arm), encoded by PCBD2 or PCBD1.
- 1.1574e-05 prot_Q9H0N5 [extracellular] + pmet_HMR_4542 [nucleus] => quinonoid dihydrobiopterin [nucleus]. (No1), encoded by PCBD2.
- quinonoid dihydrobiopterin => pmet_HMR_4542_REV in the nucleus. (reversible) (arm), encoded by PCBD2 or PCBD1.
- 1.1574e-05 prot_Q9H0N5 [extracellular] + pmet_HMR_4542_REV [nucleus] => O2-4a-cyclic-tetrahydrobiopterin [nucleus]. (reversible) (No1), encoded by PCBD2.
- H2O + O2-4a-cyclic-tetrahydrobiopterin => pmet_HMR_4540_REV in the nucleus. (reversible) (arm), encoded by PCBD2 or PCBD1.
- 1.1574e-05 prot_Q9H0N5 [extracellular] + pmet_HMR_4540_REV [nucleus] => 4alpha-hydroxytetrahydrobiopterin [nucleus]. (reversible) (No1), encoded by PCBD2.
- 4alpha-hydroxytetrahydrobiopterin => pmet_HMR_4544 in the nucleus. (arm), encoded by PCBD2 or PCBD1.
- 1.1574e-05 prot_Q9H0N5 [extracellular] + pmet_HMR_4544 [nucleus] => H2O [nucleus] + quinonoid dihydrobiopterin [nucleus]. (No1), encoded by PCBD2.
- H2O + quinonoid dihydrobiopterin => pmet_HMR_4544_REV in the nucleus. (reversible) (arm), encoded by PCBD2 or PCBD1.
- 1.1574e-05 prot_Q9H0N5 [extracellular] + pmet_HMR_4544_REV [nucleus] => 4alpha-hydroxytetrahydrobiopterin [nucleus]. (reversible) (No1), encoded by PCBD2.
- 1.1574e-05 prot_P61457 [extracellular] + pmet_HMR_4544_REV [nucleus] => 4alpha-hydroxytetrahydrobiopterin [nucleus]. (reversible) (No2), encoded by PCBD1.
- 1.1574e-05 prot_P61457 [extracellular] + pmet_HMR_4544 [nucleus] => H2O [nucleus] + quinonoid dihydrobiopterin [nucleus]. (No2), encoded by PCBD1.
- 1.1574e-05 prot_P61457 [extracellular] + pmet_HMR_4540_REV [nucleus] => 4alpha-hydroxytetrahydrobiopterin [nucleus]. (reversible) (No2), encoded by PCBD1.
- 1.1574e-05 prot_P61457 [extracellular] + pmet_HMR_4542_REV [nucleus] => O2-4a-cyclic-tetrahydrobiopterin [nucleus]. (reversible) (No2), encoded by PCBD1.
- 1.1574e-05 prot_P61457 [extracellular] + pmet_HMR_4542 [nucleus] => quinonoid dihydrobiopterin [nucleus]. (No2), encoded by PCBD1.
- 1.1574e-05 prot_P61457 [extracellular] + pmet_HMR_4540 [nucleus] => H2O [nucleus] + O2-4a-cyclic-tetrahydrobiopterin [nucleus]. (No2), encoded by PCBD1.

Subsystem: Biopterin metabolism